Carbon fixation in photosynthetic organisms in Streptococcus oralis (strain Uo5)
Subsystem of Path2Models BMID000000140994, a genome-scale metabolic model of Streptococcus oralis (strain Uo5). It holds 20 reactions and 26 genes.
The model assigns no subsystems; reactions are grouped by the KEGG pathway of their KEGG reaction, so a group may be only a fragment of its pathway. Arrows are two-way because the pipeline did not curate directions.

- D-fructofuranose 1,6-bisphosphate(4-) <=> D-glyceraldehyde 3-phosphate + glycerone phosphate in the intracellular. D-fructose-1,6-bisphosphate D-glyceraldehyde-3-phosphate-lyase (glycerone-phosphate-forming) (EC 4.1.2.13), encoded by SOR_1434 or MetaCyc_GH8G_1434_MONOMER.
- H(+) + NADH(2-) + 3-phosphonato-D-glyceroyl phosphate(4-) <=> D-glyceraldehyde 3-phosphate + NAD(+) + phosphate in the intracellular. D-glyceraldehyde-3-phosphate:NAD+ oxidoreductase (phosphorylating) (EC 1.2.1.12, 1.2.1.13, 1.2.1.59), encoded by SOR_0188 or MetaCyc_GH8G_188_MONOMER.
- glycerone phosphate <=> D-glyceraldehyde 3-phosphate in the intracellular. D-glyceraldehyde-3-phosphate aldose-ketose-isomerase (EC 5.3.1.1), encoded by SOR_1458 or MetaCyc_GH8G_1458_MONOMER.
- sedoheptulose 7-phosphate(2-) + D-glyceraldehyde 3-phosphate <=> D-xylulose 5-phosphate(2-) + D-ribose 5-phosphate in the intracellular. Sedoheptulose-7-phosphate:D-glyceraldehyde-3-phosphate glycolaldehyde transferase (EC 2.2.1.1), encoded by SOR_0183 or MetaCyc_GH8G_183_MONOMER.
- D-ribulose 5-phosphate(2-) <=> D-ribose 5-phosphate in the intracellular. D-ribose-5-phosphate aldose-ketose-isomerase (EC 5.3.1.20, 5.3.1.6), encoded by SOR_1189 or MetaCyc_GH8G_1189_MONOMER.
- D-xylulose 5-phosphate(2-) <=> D-ribulose 5-phosphate(2-) in the intracellular. D-Ribulose-5-phosphate 3-epimerase (EC 5.1.3.1), encoded by SOR_0249 or MetaCyc_GH8G_249_MONOMER.
- H(+) + D-ribulose 1,5-bisphosphate(4-) + ADP <=> D-ribulose 5-phosphate(2-) + ATP in the intracellular. ATP:D-ribulose-5-phosphate 1-phosphotransferase (EC 2.7.1.19), encoded by MetaCyc_GH8G_1781_MONOMER.
- D-xylulose 5-phosphate(2-) + D-erythrose 4-phosphate(2-) <=> D-glyceraldehyde 3-phosphate + beta-D-fructofuranose 6-phosphate(2-) in the intracellular. D-Fructose 6-phosphate:D-glyceraldehyde-3-phosphate glycolaldehyde transferase (EC 2.2.1.1), encoded by SOR_0183 or MetaCyc_GH8G_183_MONOMER.
- H(+) + 3-phosphonato-D-glyceroyl phosphate(4-) + NADPH <=> NADP(+) + D-glyceraldehyde 3-phosphate + phosphate in the intracellular. D-glyceraldehyde-3-phosphate:NADP+ oxidoreductase (phosphorylating) (EC 1.2.1.13, 1.2.1.59), encoded by SOR_0188 or MetaCyc_GH8G_960_MONOMER.
- H2O + acetyl phosphate(2-) + D-glyceraldehyde 3-phosphate <=> D-xylulose 5-phosphate(2-) + phosphate in the intracellular. D-Xylulose 5-phosphate D-glyceraldehyde-3-phosphate-lyase (adding phosphate; acetyl-phosphate-forming) (EC 4.1.2.22, 4.1.2.9), no gene assigned.
- CO(2) + pyruvate + NADPH <=> NADP(+) + (S)-malate in the intracellular. (S)-Malate:NADP+ oxidoreductase(oxaloacetate-decarboxylating) (EC 1.1.1.38, 1.1.1.39, 1.1.1.40, 4.1.1.3), encoded by MetaCyc_GH8G_297_MONOMER.
- NAD(+) + (S)-malate <=> NADH(2-) + CO(2) + pyruvate in the intracellular. (S)-malate:NAD+ oxidoreductase (decarboxylating) (EC 1.1.1.38, 1.1.1.39, 1.1.1.40, 4.1.1.3), encoded by SOR_0297 or MetaCyc_GH8G_297_MONOMER.
- H(+) + oxaloacetate + phosphate <=> CO(2) + H2O + phosphoenolpyruvate in the intracellular. phosphate:oxaloacetate carboxy-lyase (adding phosphate;phosphoenolpyruvate-forming) (EC 4.1.1.31), encoded by SOR_1165.
- CO(2) + ADP + phosphoenolpyruvate <=> ATP + oxaloacetate in the intracellular. ATP:oxaloacetate carboxy-lyase (transphosphorylating;phosphoenolpyruvate-forming) (EC 4.1.1.49), encoded by SOR_1165.
- oxaloacetate + L-glutamate <=> 2-oxoglutarate + L-aspartate(1-) in the intracellular. L-Aspartate:2-oxoglutarate aminotransferase (EC 2.6.1.1), encoded by SOR_0237 or MetaCyc_GH8G_639_MONOMER or MetaCyc_GH8G_663_MONOMER.
- pyruvate + L-glutamate <=> 2-oxoglutarate + L-alanine zwitterion in the intracellular. L-Alanine:2-oxoglutarate aminotransferase (EC 2.6.1.2), encoded by SOR_0237 or SOR_1216.
- H(+) + NADH(2-) + oxaloacetate <=> NAD(+) + (S)-malate in the intracellular. (S)-malate:NAD+ oxidoreductase (EC 1.1.1.299, 1.1.1.37, 1.1.1.38), encoded by MetaCyc_GH8G_845_MONOMER.
- H2O + D-fructofuranose 1,6-bisphosphate(4-) <=> beta-D-fructofuranose 6-phosphate(2-) + phosphate in the intracellular. D-Fructose-1,6-bisphosphate 1-phosphohydrolase (EC 3.1.3.11), encoded by SOR_1149 or MetaCyc_GH8G_234_MONOMER.
- D-erythrose 4-phosphate(2-) + glycerone phosphate <=> sedoheptulose 1,7-bisphosphate(4-) in the intracellular. Sedoheptulose 1,7-bisphosphate D-glyceraldehyde-3-phosphate-lyase (EC 4.1.2.-, 4.1.2.13), encoded by SOR_1434.
- 3-phosphonato-D-glyceroyl phosphate(4-) + ADP <=> 3-phospho-D-glycerate + ATP in the intracellular. ATP:3-phospho-D-glycerate 1-phosphotransferase (EC 2.7.2.3), encoded by SOR_0361 or MetaCyc_GH8G_361_MONOMER.